# Toluene degradation - Ralstonia solanacearum CFBP2957
KEGG pathway rsc00623
Organism: Ralstonia solanacearum CFBP2957 (Prokaryotes > Bacteria > Betaproteobacteria > Ralstonia)
The steps and any description are KEGG's general ones. This genome's genes are matched to them by orthology.
Class: Metabolism > Xenobiotics biodegradation and metabolism

Reactions
4-Methylcatechol => 3-Methyl-cis,cis-hexadienedioate. 4-Methylcatechol + Oxygen <=> 3-Methyl-cis,cis-hexadienedioate (R05299, EC 1.13.11.1). Catalysed by catechol 1,2-dioxygenase: catA (RCFBP_11863).
3-Methyl-cis,cis-hexadienedioate => 4-Methylmuconolactone. 4-Methylmuconolactone <=> 3-Methyl-cis,cis-hexadienedioate (R05300, EC 5.5.1.1). Catalysed by muconate cycloisomerase: catB (RCFBP_11865).
3-Methyl-cis,cis-hexadienedioate <=> 3-Methylmuconolactone (R09229, EC 5.5.1.1). Catalysed by muconate cycloisomerase: catB.
3-Chloro-2-methyldienelactone => 3-Chloro-2-methylmaleylacetate. 3-Chloro-2-methyldienelactone + H2O <=> 3-Chloro-2-methylmaleylacetate (R09220, EC 3.1.1.45). Catalysed by carboxymethylenebutenolidase: RCFBP_11164.
2-Chloro-5-methyl-cis-dienelactone => 2-Chloro-5-methylmaleylacetate. 2-Chloro-5-methyl-cis-dienelactone + H2O <=> 2-Chloro-5-methylmaleylacetate (R09222, EC 3.1.1.45). Catalysed by carboxymethylenebutenolidase: RCFBP_11164.
